One subsystem of 55583.0 (lanl/friendlyNets), a genome-scale metabolic model of Dehalobacter restrictus: 13 reactions and 10 genes.
The model file names no subsystems; reactions are grouped by the subsystem or pathway that their identifiers have in BiGG, VMH, KEGG or MetaCyc, so a group may be only a fragment of its pathway.

- Dihydroneopterin <-> Glycolaldehyde + 6-hydroxymethyl dihydropterin in the cytosol. 2-amino-4-hydroxy-6-(D-erythro-1,2,3-trihydroxypropyl)-7,8-dihydropteridine glycolaldehyde-lyase (EC 4.1.2.25), encoded by WP_025204988.1.
- ATP + 6-hydroxymethyl dihydropterin -> AMP + H+ + 2-Amino-4-hydroxy-6-hydroxymethyl-7-8-dihydropteridinediphosphate in the cytosol. ATP:2-amino-4-hydroxy-6-hydroxymethyl-7,8-dihydropteridine 6'-pyrophosphotransferase (EC 2.7.6.3), encoded by WP_019224809.1.
- ABEE + 2-Amino-4-hydroxy-6-hydroxymethyl-7-8-dihydropteridinediphosphate -> PPi + H+ + Dihydropteroate in the cytosol. 2-amino-4-hydroxy-6-hydroxymethyl-7,8-dihydropteridine-diphosphate:4-aminobenzoate 2-amino-4-hydroxydihydropteridine-6-methenyltransferase (EC 2.5.1.15), encoded by WP_019224809.1 or WP_083221926.1.
- ABEE + 6-hydroxymethyl dihydropterin <-> H2O + Dihydropteroate in the cytosol. 2-amino-4-hydroxy-6-hydroxymethyl-7,8-dihydropteridine:4-aminobenzoate 2-amino-4-hydroxydihydropteridine-6-methenyltransferase (EC 2.5.1.15), encoded by WP_019224809.1 or WP_083221926.1.
- ATP + L-Glutamate + Dihydropteroate -> ADP + Phosphate + H+ + Dihydrofolate in the cytosol. 7,8-dihydropteroate:L-glutamate ligase (ADP-forming) (EC 6.3.2.12, 6.3.2.17), encoded by WP_025206124.1 and WP_025206124.1.
- L-Glutamine + Chorismate <-> L-Glutamate + ADC in the cytosol. chorismate:L-glutamine aminotransferase (EC 2.6.1.85), encoded by WP_019225126.1 or WP_019225126.1.
- ATP + L-Glutamate + Tetrahydrofolate -> THF-L-glutamate + ADP + Phosphate + H+ in the cytosol. Tetrahydrofolate:L-glutamate gamma-ligase (ADP-forming) (EC 6.3.2.17), encoded by WP_025206124.1.
- ADC -> Pyruvate + H+ + ABEE in the cytosol. 4-amino-4-deoxychorismate pyruvate-lyase (EC 4.1.3.38), encoded by WP_019225127.1.
- H2O + GTP -> Formamidopyrimidine nucleoside triphosphate in the cytosol. GTP 8,9-hydrolase (EC 3.5.4.16), encoded by WP_019226266.1.
- Formamidopyrimidine nucleoside triphosphate + H2O <-> 2,5-Diaminopyrimidine nucleoside triphosphate + Formate + H+ in the cytosol. formamidopyrimidine nucleoside triphosphate amidohydrolase (EC 3.5.4.16), encoded by WP_019226266.1.
- 2,5-Diaminopyrimidine nucleoside triphosphate <-> 2,5-Diamino-6-(5'-triphosphoryl-3',4'-trihydroxy-2'-oxopentyl)- amino-4-oxopyrimidine in the cytosol. 2,5-Diaminopyrimidine nucleoside triphosphate mutase (EC 3.5.4.16), encoded by WP_019225414.1 or WP_019226266.1.
- 2,5-Diamino-6-(5'-triphosphoryl-3',4'-trihydroxy-2'-oxopentyl)- amino-4-oxopyrimidine -> 7,8-Dihydroneopterin 3'-triphosphate + H2O in the cytosol. 2-Amino-4-hydroxy-6-(erythro-1,2,3-trihydroxypropyl) dihydropteridine triphosphate hydrolase (EC 3.5.4.16), encoded by WP_019225728.1 or WP_019226266.1.
- Base Q + 2 NADP <-> 7-Cyano-7-deazaguanine + 2 NADPH + 3 H+ in the cytosol. 7-aminomethyl-7-carbaguanine:NADP+ oxidoreductase (EC 1.7.1.13), encoded by WP_015042314.1.

Subsystem: Folate biosynthesis